Riboflavin metabolism - Staphylococcus pseudintermedius ED99
KEGG pathway sdt00740
Organism: Staphylococcus pseudintermedius ED99 (Prokaryotes > Bacteria > Bacilli > Staphylococcus)
Genes are placed on KEGG's reference pathway by orthology. The organism may not use every step.
Class: Metabolism > Metabolism of cofactors and vitamins

## Riboflavin biosynthesis, plants and bacteria, GTP => riboflavin/FMN/FAD (module M00125, complete in this genome)
1) GTP => 2,5-Diamino-6-(5-phospho-D-ribosylamino)pyrimidin-4(3H)-one. GTP + 4 H2O <=> Formate + 2,5-Diamino-6-(5-phospho-D-ribosylamino)pyrimidin-4(3H)-one + 2 Orthophosphate (R00425, EC 3.5.4.25). Catalysed by 3,4-dihydroxy 2-butanone 4-phosphate synthase / GTP cyclohydrolase II: ribA (SPSE_1024).
2) 2,5-Diamino-6-(5-phospho-D-ribosylamino)pyrimidin-4(3H)-one => 5-Amino-6-(5'-phosphoribosylamino)uracil. 2,5-Diamino-6-(5-phospho-D-ribosylamino)pyrimidin-4(3H)-one + H2O <=> 5-Amino-6-(5'-phosphoribosylamino)uracil + Ammonia (R03459, EC 3.5.4.26). Catalysed by diaminohydroxyphosphoribosylaminopyrimidine deaminase / 5-amino-6-(5-phosphoribosylamino)uracil reductase: ribD (SPSE_1022).
3) 5-Amino-6-(5'-phosphoribosylamino)uracil => 5-Amino-6-(5'-phospho-D-ribitylamino)uracil. 5-Amino-6-(5'-phospho-D-ribitylamino)uracil + NADP+ <=> 5-Amino-6-(5'-phosphoribosylamino)uracil + NADPH + H+ (R03458, EC 1.1.1.193). Catalysed by diaminohydroxyphosphoribosylaminopyrimidine deaminase / 5-amino-6-(5-phosphoribosylamino)uracil reductase: ribD.
4) 5-Amino-6-(5'-phospho-D-ribitylamino)uracil => 5-Amino-6-(1-D-ribitylamino)uracil. 5-Amino-6-(5'-phospho-D-ribitylamino)uracil + H2O <=> 5-Amino-6-(1-D-ribitylamino)uracil + Orthophosphate (R07280, EC 3.1.3.104). Catalysed by 5-amino-6-(5-phospho-D-ribitylamino)uracil phosphatase: SPSE_1864.
5) New starting compound: D-Ribulose 5-phosphate => L-3,4-Dihydroxybutan-2-one 4-phosphate. D-Ribulose 5-phosphate <=> L-3,4-Dihydroxybutan-2-one 4-phosphate + Formate (R07281, EC 4.1.99.12). Catalysed by 3,4-dihydroxy 2-butanone 4-phosphate synthase / GTP cyclohydrolase II: ribA.
6) 5-Amino-6-(1-D-ribitylamino)uracil + L-3,4-Dihydroxybutan-2-one 4-phosphate => 6,7-Dimethyl-8-(D-ribityl)lumazine. 5-Amino-6-(1-D-ribitylamino)uracil + L-3,4-Dihydroxybutan-2-one 4-phosphate <=> 6,7-Dimethyl-8-(D-ribityl)lumazine + 2 H2O + Orthophosphate (R04457, EC 2.5.1.78). Catalysed by 6,7-dimethyl-8-ribityllumazine synthase: ribH (SPSE_1025).
7) 6,7-Dimethyl-8-(D-ribityl)lumazine => Riboflavin. 2 6,7-Dimethyl-8-(D-ribityl)lumazine <=> Riboflavin + 5-Amino-6-(1-D-ribitylamino)uracil (R00066, EC 2.5.1.9). Catalysed by riboflavin synthase: ribE (SPSE_1023).
8) Riboflavin => FMN. ATP + Riboflavin <=> ADP + FMN (R00549, EC 2.7.1.26). Catalysed by riboflavin kinase / FMN adenylyltransferase: ribF (SPSE_1507).
9) FMN => FAD. ATP + FMN <=> Diphosphate + FAD (R00161, EC 2.7.7.2). Catalysed by riboflavin kinase / FMN adenylyltransferase: ribF.

## Further reactions
- 2,5-Diamino-6-(5-phospho-D-ribosylamino)pyrimidin-4(3H)-one => 2,5-Diamino-6-(5-phospho-D-ribitylamino)pyrimidin-4(3H)-one. 2,5-Diamino-6-(5-phospho-D-ribosylamino)pyrimidin-4(3H)-one + NADH + H+ <=> 2,5-Diamino-6-(5-phospho-D-ribitylamino)pyrimidin-4(3H)-one + NAD+ (R09375, EC 1.1.1.302). Catalysed by 2,5-diamino-6-(ribosylamino)-4(3H)-pyrimidinone 5'-phosphate reductase: SPSE_1792.
- 2,5-Diamino-6-(5-phospho-D-ribosylamino)pyrimidin-4(3H)-one => 2,5-Diamino-6-(5-phospho-D-ribitylamino)pyrimidin-4(3H)-one. 2,5-Diamino-6-(5-phospho-D-ribosylamino)pyrimidin-4(3H)-one + NADPH + H+ <=> 2,5-Diamino-6-(5-phospho-D-ribitylamino)pyrimidin-4(3H)-one + NADP+ (R09376, EC 1.1.1.302). Catalysed by 2,5-diamino-6-(ribosylamino)-4(3H)-pyrimidinone 5'-phosphate reductase: SPSE_1792.
- FMN => Reduced FMN. Reduced FMN + NADP+ <=> FMN + NADPH + H+ (R05706, EC 1.5.1.38). Catalysed by FMN reductase (NADPH): SPSE_2452.
- Dimethylallyl diphosphate => Dimethylallyl phosphate. Dimethylallyl diphosphate + H2O <=> Dimethylallyl phosphate + Orthophosphate (R12896, EC 3.6.1.-). Catalysed by ADP-ribose diphosphatase: SPSE_1300.
- Prenol => Dimethylallyl phosphate. Prenol + ATP <=> Dimethylallyl phosphate + ADP (R12897, EC 2.7.1.-). Catalysed by hydroxyethylthiazole kinase: thiM (SPSE_0734).

## Modules complete in this genome
- Riboflavin biosynthesis, plants and bacteria, GTP => riboflavin/FMN/FAD (M00125)
